One subsystem of Model Exported from COBRA Toolbox (hongzhonglu/yeast_GEM_multi_omics_analysis), a genome-scale metabolic model of Saccharomyces cerevisiae S288C: 10 reactions and 23 genes.

- UDP-D-glucose → (1->3)-beta-D-glucan + H+ + UDP in the cytoplasm. 1,3-beta-glucan synthase, encoded by (RHO1 and FKS1) or (RHO1 and GSC2) or (RHO1 and FKS3). MetaNetX ID curated (PR #220)
- UDP-D-glucose → (1->6)-beta-D-glucan + H+ + UDP in the cytoplasm. 1,6-beta-glucan synthase, encoded by SKN1 or KRE6.
- H2O + trehalose → 2 D-glucose in the cytoplasm. alpha,alpha-trehalase, encoded by ATH1 or NTH2.
- D-glucose 6-phosphate + UDP-D-glucose → alpha,alpha-trehalose 6-phosphate + H+ + UDP in the cytoplasm. alpha,alpha-trehalose-phosphate synthase (UDP-forming), encoded by (TPS1 and TPS2 and TSL1) or (TPS1 and TPS2 and TPS3). MetaNetX ID curated (PR #220)
- alpha,alpha-trehalose 6-phosphate + H2O → phosphate + trehalose in the cytoplasm. trehalose-phosphatase, encoded by (TPS1 and TPS2 and TSL1) or (TPS1 and TPS2 and TPS3).
- H2O + trehalose → 2 D-glucose in the cytoplasm. alpha,alpha-trehalase, encoded by NTH1.
- (1->3)-beta-D-glucan + H2O → D-glucose in the cytoplasm. exo-1,3-beta-glucan glucohydrase, encoded by EXG2 or BGL2 or EXG1 or DSE4 or SPR1.
- UDP-D-glucose → glycogen + H+ + UDP in the cytoplasm. glycogen (starch) synthase, encoded by (GSY1 and GLG2) or (GSY1 and GLG1) or (GLG2 and GSY2) or (GLG1 and GSY2). MetaNetX ID curated (PR #220) | model.S(610,399) curated (PR #222)
- H2O + sucrose → D-fructose + D-glucose in the cytoplasm. sucrose hydrolyzing enzyme, encoded by SUC2.
- H2O + 6-O-alpha-D-glucopyranosyl-D-fructofuranose → D-fructose + D-glucose in the cytoplasm. alpha-glucosidase, no gene assigned.

Genes: RHO1, FKS1, GSC2, FKS3, SKN1, KRE6, ATH1, NTH2, NTH1, TPS1, TPS2, TSL1, TPS3, EXG2, BGL2, EXG1, DSE4, SPR1, GSY1, GLG2, GLG1, GSY2, SUC2

Subsystem: Starch and sucrose metabolism